Cholesterol metabolism in Clostridium sp. 7_2_43FAA
Subsystem of AGORA 1.03 Clostridium sp. 7_2_43FAA, a genome-scale metabolic model of Clostridium sp. 7_2_43FAA. It holds 3 reactions and 3 genes.

1. Dimethylallyltranstransferase (DMATT), EC 2.5.1.1
   Dimethylallyl diphosphate + Isopentenyl diphosphate → Geranyl diphosphate + Diphosphate  (cytosol)
   Genes: 457396.3.peg.1098

2. Geranyltranstransferase (GRTT), EC 2.5.1.10
   Geranyl diphosphate + Isopentenyl diphosphate → Farnesyl diphosphate + Diphosphate  (cytosol)
   Genes: 457396.3.peg.1098

3. Farnesyltranstransferase (FRTT), EC 2.5.1.29
   Farnesyl diphosphate + Isopentenyl diphosphate → 2-trans,6-trans,10-trans-geranylgeranyl diphosphate(3-) + Diphosphate  (cytosol)
   Genes: 457396.3.peg.2932 and 457396.3.peg.2933

Genes: 457396.3.peg.1098, 457396.3.peg.2932, 457396.3.peg.2933